AGORA2 Providencia stuartii ATCC 25827: Methionine and cysteine metabolism
Organism: Providencia stuartii ATCC 25827
22 reactions and 25 genes.
Reactions are grouped by the subsystem they have in other AGORA2 strains.

- 5 Methyltetrahydropteroyltri L glutamate + S-Adenosyl-L-homocysteine + proton <=> S-Adenosyl-L-methionine + Tetrahydropteroyltri L glutamate in the cytoplasm. Methyltransferase (EC 2.1.1.-), encoded by 471874.6.peg.3349.
- S-Adenosyl-L-homocysteine + Water <=> Adenosine + L-homocysteine in the cytoplasm. Adenosylhomocysteinase (EC 3.3.1.1), encoded by 471874.6.peg.173 or 471874.6.peg.1777.
- O-Acetyl-L-homoserine + Reduced thioredoxin + thiosulfate(2-) <=> Acetate + proton + L-homocysteine + Sulfite + Oxidized thioredoxin in the cytoplasm. O-Acetyl-L-homoserine acetate-lyase (EC 2.5.1.49), encoded by 471874.6.peg.3784.
- O-Acetyl-L-serine + Reduced thioredoxin + thiosulfate(2-) <=> Acetate + L-cysteine + proton + Sulfite + Oxidized thioredoxin in the cytoplasm. cysteine synthase (Thiosulfate) (EC 2.5.1.47), encoded by 471874.6.peg.2336 or 471874.6.peg.2340.
- L-cysteine + Water => Hydrogen sulfide + Ammonium + Pyruvate in the cytoplasm. Cysteine Desulfhydrase (EC 4.4.1.1), encoded by 471874.6.peg.4107.
- O-Acetyl-L-serine + Hydrogen sulfide => Acetate + L-cysteine + proton in the cytoplasm. cysteine synthase (EC 2.5.1.47), encoded by 471874.6.2336_5.peg or 471874.6.2340_7.peg.
- O-Acetyl-L-homoserine + L-cysteine => Acetate + L-cystathionine + proton in the cytoplasm. O-Acetyl-L-homoserine succinate-lyase (adding cysteine) (EC 2.5.1.48), encoded by 471874.6.3306.peg.
- L-cystathionine + Water => L-homocysteine + Ammonium + Pyruvate in the cytoplasm. cystathionine b-lyase (EC 4.4.1.8), encoded by 471874.6.4107_18.peg.
- L-homocysteine + L-serine => L-cystathionine + Water in the cytoplasm. Cystathionine Beta-Synthase (EC 4.2.1.22), encoded by 471874.6.2336_5.peg or 471874.6.2340_7.peg.
- 5-Methyltetrahydrofolate + L-homocysteine => proton + L-methionine + 5,6,7,8-Tetrahydrofolate in the cytoplasm. Methionine Synthase (EC 2.1.1.13), encoded by 471874.6.3739.peg.
- ATP + Water + L-methionine => S-Adenosyl-L-methionine + hydrogenphosphate + Diphosphate in the cytoplasm. Methionine Adenosyltransferase (EC 2.5.1.6), encoded by 471874.6.peg.2547.
- L-Methionine Sulfoxide + Reduced thioredoxin <=> Water + L-methionine + Oxidized thioredoxin in the cytoplasm. L-methionine-S-oxide reductase, reversible (EC 1.8.4.13, 1.8.4.14), encoded by 471874.6.peg.101.
- 5 Methyltetrahydropteroyltri L glutamate + L-homocysteine => L-methionine + Tetrahydropteroyltri L glutamate in the cytoplasm. 5 methyltetrahydropteroyltriglutamate homocysteine S methyltransferase (EC 2.1.1.14), encoded by 471874.6.3349_18.peg.
- L-cysteine + O-Succinyl-L-homoserine => L-cystathionine + proton + Succinate in the cytoplasm. O-succinylhomoserine lyase (L-cysteine) (EC 2.5.1.48), encoded by 471874.6.peg.2113 and 471874.6.peg.2117.
- Water + O-Succinyl-L-homoserine <=> 2-Oxobutanoate + proton + Ammonium + Succinate in the cytoplasm. O-succinylhomoserine lyase (elimination), reversible (EC 4.2.99.9), encoded by 471874.6.peg.3306.
- Hydrogen sulfide + O-Succinyl-L-homoserine => proton + L-homocysteine + Succinate in the cytoplasm. O-succinylhomoserine lyase (H2S), irreversible (EC 4.2.99.9), encoded by 471874.6.peg.3306.
- S-Adenosyl-L-homocysteine + Water <=> Adenine + S-Ribosyl-L-homocysteine in the cytoplasm. S-adenosylhomocysteine nucleosidase reversible (EC 3.2.2.9), encoded by 471874.6.peg.2694.
- S-Ribosyl-L-homocysteine => 4,5-dihydroxy-2,3-pentanedione + L-homocysteine in the cytoplasm. S-ribosylhomocysteine cleavage enzyme (EC 4.4.1.21), encoded by 471874.6.peg.3437.
- L-homoserine + Succinyl-CoA => Coenzyme A + O-Succinyl-L-homoserine in the cytoplasm. homoserine O-succinyltransferase (EC 2.3.1.46), encoded by 471874.6.3729.peg.
- Phosphoadenosine phosphosulfate + Reduced thioredoxin => 2 proton + adenosine 3,5-bismonophosphate(4-) + Sulfite + Oxidized thioredoxin in the cytoplasm. RE3009C, encoded by 471874.6.peg.2845.
- Acetyl-CoA + L-serine => O-Acetyl-L-serine + Coenzyme A in the cytoplasm. Serine acetyltransferase (EC 2.3.1.30), encoded by 471874.6.3224_1.peg.
- L-serine => Ammonium + Pyruvate in the cytoplasm. L-Serine Ammonia-Lyase Ec:4.3.1.17, encoded by 471874.6.peg.1965 or 471874.6.peg.920.